One subsystem of Path2Models BMID000000140880, a genome-scale metabolic model of Pelobacter propionicus (strain DSM 2379): 20 reactions and 33 genes.
The model assigns no subsystems; reactions are grouped by the KEGG pathway of their KEGG reaction, so a group may be only a fragment of its pathway. Arrows are two-way because the pipeline did not curate directions.

reaction | equation | compartment | EC | gene rule | PMID
pyruvate:pyruvate acetaldehydetransferase (decarboxylating) | H(+) + 2 pyruvate <=> CO(2) + 2-acetyllactate | intracellular | 2.2.1.6, 4.1.3.18 | Ppro_2556 or Ppro_2557 or Ppro_2558 or MetaCyc_GHL0_2596_MONOMER or MetaCyc_GHL0_2597_MONOMER or MetaCyc_GHL0_2598_MONOMER | -
2,3-Dihydroxy-3-methylbutanoate:NADP+ oxidoreductase (isomerizing) | H(+) + 2-acetyllactate + NADPH <=> NADP(+) + 2,3-dihydroxy-3-methylbutanoate | intracellular | 1.1.1.86 | Ppro_2555 or MetaCyc_GHL0_2595_MONOMER | -
2,3-Dihydroxy-3-methylbutanoate hydro-lyase | 2,3-dihydroxy-3-methylbutanoate <=> H2O + 3-methyl-2-oxobutanoate | intracellular | 4.2.1.9 | Ppro_2559 or MetaCyc_GHL0_2599_MONOMER | -
L-Valine:2-oxoglutarate aminotransferase | 3-methyl-2-oxobutanoate + L-glutamate <=> L-valine zwitterion + 2-oxoglutarate | intracellular | 2.6.1.42, 2.6.1.6 | Ppro_1335 or MetaCyc_GHL0_1359_MONOMER | -
5,10-Methylenetetrahydrofolate:3-methyl-2-oxobutanoate hydroxymethyltransferase | (6R)-5,10-methylenetetrahydrofolate + H2O + 3-methyl-2-oxobutanoate <=> (6S)-5,6,7,8-tetrahydrofolate + 2-dehydropantoate | intracellular | 2.1.2.11 | Ppro_3536 or MetaCyc_GHL0_3594_MONOMER | -
(R)-Pantoate:NADP+ 2-oxidoreductase | H(+) + NADPH + 2-dehydropantoate <=> NADP(+) + (R)-pantoate | intracellular | 1.1.1.169 | Ppro_2669 or MetaCyc_GHL0_2717_MONOMER | -
(R)-Pantoate:beta-alanine ligase (AMP-forming) | H(+) + diphosphate(3-) + AMP + (R)-pantothenate <=> beta-alanine zwitterion + ATP + (R)-pantoate | intracellular | 6.3.2.1 | Ppro_3535 or MetaCyc_GHL0_3593_MONOMER | -
L-aspartate 1-carboxy-lyase (beta-alanine-forming) | H(+) + L-aspartate(1-) <=> CO(2) + beta-alanine zwitterion | intracellular | 4.1.1.11, 4.1.1.15 | Ppro_0931 or Ppro_3533 or MetaCyc_GHL0_3591_MONOMER | -
Pantothenate amidohydrolase | H2O + (R)-pantothenate <=> beta-alanine zwitterion + (R)-pantoate | intracellular | 3.5.1.22 | Ppro_3535 | -
N-[(R)-4'-Phosphopantothenoyl]-L-cysteine carboxy-lyase | H(+) + N-[(R)-4-phosphonatopantothenoyl]-L-cysteinate <=> CO(2) + D-pantetheine 4'-phosphate | intracellular | 4.1.1.36 | Ppro_0088 or MetaCyc_GHL0_88_MONOMER | -
ATP:pantothenate 4'-phosphotransferase | H(+) + D-pantetheine 4'-phosphate + ADP <=> pantetheine + ATP | intracellular | 2.7.1.33, 2.7.1.34 | Ppro_0655 | -
ATP:pantetheine-4'-phosphate adenylyltransferase | H(+) + ATP + D-pantetheine 4'-phosphate <=> diphosphate(3-) + 3'-dephospho-CoA(2-) | intracellular | 2.7.7.3 | Ppro_2190 or MetaCyc_GHL0_2226_MONOMER | -
ATP:dephospho-CoA 3'-phosphotransferase | H(+) + CoA + ADP <=> ATP + 3'-dephospho-CoA(2-) | intracellular | 2.7.1.24 | Ppro_2356 or MetaCyc_GHL0_2394_MONOMER | -
Dephospho-CoA nucleotidohydrolase | H2O + 3'-dephospho-CoA(2-) <=> 2 H(+) + AMP + D-pantetheine 4'-phosphate | intracellular | 3.6.1.9 | Ppro_2190 | -
[Acyl-carrier-protein] 4'-pantetheine-phosphohydrolase | H2O + holo-[acyl-carrier protein] <=> apo-[acyl-carrier protein] + D-pantetheine 4'-phosphate | intracellular | 3.1.4.14 | - | -
CoA:apo-[acyl-carrier-protein] pantetheinephosphotransferase | CoA + apo-[acyl-carrier protein] <=> adenosine 3',5'-bisphosphate + holo-[acyl-carrier protein] | intracellular | 2.7.8.-, 2.7.8.7 | Ppro_2258 or Ppro_3119 or MetaCyc_GHL0_3175_MONOMER or MetaCyc_GHL0_2294_MONOMER | -
(R)-4'-Phosphopantothenate:L-cysteine ligase | H(+) + diphosphate(3-) + AMP + N-[(R)-4-phosphonatopantothenoyl]-L-cysteinate <=> ATP + (R)-4'-phosphopantothenate + L-cysteine zwitterion | intracellular | 6.3.2.5 | Ppro_0088 | -
(R)-4'-Phosphopantothenate:L-cysteine ligase | (R)-4'-phosphopantothenate + L-cysteine zwitterion + CTP(3-) <=> H(+) + diphosphate(3-) + CMP + N-[(R)-4-phosphonatopantothenoyl]-L-cysteinate | intracellular | 6.3.2.5 | Ppro_0088 or MetaCyc_GHL0_88_MONOMER | -
ATP:pantothenate 4'-phosphotransferase | H(+) + N-[(R)-4-phosphonatopantothenoyl]-L-cysteinate + ADP <=> ATP + N-[(R)-pantothenoyl]-L-cysteinate | intracellular | 2.7.1.33 | Ppro_0655 | -
ATP:pantothenate 4'-phosphotransferase | H(+) + (R)-4'-phosphopantothenate + ADP <=> ATP + (R)-pantothenate | intracellular | 2.7.1.33 | Ppro_0655 or MetaCyc_GHL0_660_MONOMER | -

Subsystem: Pantothenate and CoA biosynthesis